A KEGG organism pathway
Organism: Rhizobium sp. N731 (Prokaryotes > Bacteria > Alphaproteobacteria > Rhizobium)
Derived from the reference map by orthology, which does not show that the pathway is active here.

[Reactions]
Acetyl phosphate <=> Acetate. ATP + Acetate <=> ADP + Acetyl phosphate (R00315, EC 2.7.2.1). Catalysed by acetate kinase: ackA (AMK02_CH03544).
L-Glutamate => 2-Oxoglutarate. L-Glutamate + NAD+ + H2O <=> 2-Oxoglutarate + Ammonia + NADH + H+ (R00243, EC 1.4.1.2). Catalysed by glutamate dehydrogenase: gdhB (AMK02_CH04241).
Taurine => 5-L-Glutamyl-taurine. (5-L-Glutamyl)-peptide + Taurine <=> Peptide + 5-L-Glutamyl-taurine (R01687, EC 2.3.2.2). Catalysed by gamma-glutamyltranspeptidase / glutathione hydrolase: AMK02_CH02208, ggt (AMK02_CH03649), AMK02_CH04186.
L-Alanine <=> Pyruvate. L-Alanine + NAD+ + H2O <=> Pyruvate + Ammonia + NADH + H+ (R00396, EC 1.4.1.1). Catalysed by alanine dehydrogenase: ald (AMK02_CH01825).

Name of this pathway: Taurine and hypotaurine metabolism - Rhizobium sp. N731
KEGG pathway rhx00430
Class: Metabolism > Metabolism of other amino acids
